Pyruvate Metabolism in an organism that the file does not name
Subsystem of OptFlux repository model iPC815, a genome-scale metabolic model of an organism that the file does not name. It holds 9 reactions and 12 genes.

1. oxaloacetate decarboxylase, EC 1.1.1.38, 1.1.1.40, 4.1.1.3
   H+ + Oxaloacetate → CO2 + pyruvate  (cytosol)
   Genes: YPO2067

2. pyruvate formate lyase, EC 2.3.1.54
   CoA + pyruvate → Acetyl-CoA + Formate  (cytosol)
   Genes: YPO2705 or (YPO1383 and YPO1381)

3. acetaldehyde dehydrogenase (acetylating), EC 1.2.1.10
   NAD+ + acetaldehyde + CoA ⇌ H+ + NADH + Acetyl-CoA  (cytosol)
   Genes: YPO2180

4. phosphotransacetylase, EC 2.3.1.8
   Acetyl-CoA + Phosphate ⇌ Acetyl phosphate + CoA  (cytosol)
   Genes: YPO2567

5. acetate kinase, EC 2.7.2.1, 2.7.2.15
   ATP + Acetate ⇌ ADP + Acetyl phosphate  (cytosol)
   Genes: YPO2566 or YPO1775

6. D-lactate dehydrogenase, EC 1.1.1.28
   NAD+ + D-Lactate ⇌ H+ + NADH + pyruvate  (cytosol)
   Genes: YPO1177 or YPO2329

7. L-lactate dehydrogenase, EC 1.1.1.27
   L-Lactate + NAD+ ⇌ H+ + NADH + pyruvate  (cytosol)

8. alcohol dehydrogenase (ethanol), EC 1.1.1.1, 1.1.1.71
   Ethanol + NAD+ ⇌ H+ + NADH + acetaldehyde  (cytosol)
   Genes: YPO1502 or YPO2180

9. acetyl-CoA synthetase, EC 6.2.1.1
   ATP + Acetate + CoA → AMP + Diphosphate + Acetyl-CoA  (cytosol)
   Genes: YPO0253